Glyoxylate and dicarboxylate metabolism in Dechloromonas aromatica RCB
Subsystem of KBase model GCF_000012425.1, a genome-scale metabolic model of Dechloromonas aromatica RCB. It holds 12 reactions and 18 genes.
The model file names no subsystems; reactions are grouped by the subsystem or pathway that their identifiers have in BiGG, VMH, KEGG or MetaCyc, so a group may be only a fragment of its pathway.

1. (R)-Glycerate:NAD+ oxidoreductase (rxn01280_c0), EC 1.1.1.60
   NAD + Glycerate ⇌ NADH + H+ + Tartronate semialdehyde  (cytosol)
   Genes: DARO_RS17070 and DARO_RS17075

2. hydroxypyruvate aldose-ketose-isomerase (rxn01015_c0), EC 5.3.1.22
   Hydroxypyruvate ⇌ Tartronate semialdehyde  (cytosol)
   Genes: DARO_RS16960

3. (R)-Glycerate:NADP+ oxidoreductase (rxn01281_c0), EC 1.1.1.60
   NADP + Glycerate ⇌ NADPH + H+ + Tartronate semialdehyde  (cytosol)
   Genes: DARO_RS17070 and DARO_RS17075

4. isocitrate glyoxylate-lyase (succinate-forming) (rxn00336_c0), EC 4.1.3.1
   Isocitrate ⇌ Succinate + Glyoxalate  (cytosol)
   Genes: DARO_RS15855

5. aldehyde dehydrogenase (glyoxylate, NAD) (rxn05734_c0)
   H2O + NAD + Glyoxalate ⇌ NADH + 2 H+ + Oxalate  (cytosol)
   Genes: DARO_RS05245 and DARO_RS03485

6. (R)-3-Hydroxybutanoyl-CoA:NADP+ oxidoreductase (rxn01453_c0), EC 1.1.1.36
   NADP + (R)-3-Hydroxybutanoyl-CoA ⇌ NADPH + H+ + Acetoacetyl-CoA  (cytosol)
   Genes: DARO_RS19315 and DARO_RS08290 and DARO_RS08295

7. hydrogen-peroxide:hydrogen-peroxide oxidoreductase (rxn00006_c0), EC 1.11.1.21, 1.11.1.6
   2 H2O2 → 2 H2O + O2  (cytosol)
   Genes: DARO_RS02710 and DARO_RS19575

8. 10-Formyltetrahydrofolate amidohydrolase (rxn00691_c0), EC 3.5.1.10
   H2O + 10-Formyltetrahydrofolate → Formate + H+ + Tetrahydrofolate  (cytosol)
   Genes: DARO_RS00295

9. Formate:NAD+ oxidoreductase (rxn00371_c0), EC 1.17.1.9, 1.2.1.2
   NAD + Formate → NADH + CO2  (cytosol)
   Genes: (DARO_RS09385 and DARO_RS09380) or DARO_RS09370 or DARO_RS09375

10. 2-Phosphoglycolate phosphohydrolase (rxn00980_c0), EC 3.1.3.18
   H2O + 2-Phosphoglycolate → Phosphate + Glycolate  (cytosol)
   Genes: DARO_RS17775

11. Glycolate:oxygen 2-oxidoreductase (rxn00333_c0), EC 1.1.3.15
   O2 + Glycolate → H2O2 + Glyoxalate  (cytosol)
   Genes: DARO_RS16950

12. glycolaldehyde:NAD+ oxidoreductase (rxn00979_c0), EC 1.2.1.21
   H2O + NAD + Glycolaldehyde → NADH + 2 H+ + Glycolate  (cytosol)

Genes: DARO_RS17070, DARO_RS17075, DARO_RS15855, DARO_RS16960, DARO_RS19315, DARO_RS08290, DARO_RS08295, DARO_RS05245, DARO_RS03485, DARO_RS02710, DARO_RS19575, DARO_RS16950, DARO_RS00295, DARO_RS09385, DARO_RS09380, DARO_RS09370, DARO_RS09375, DARO_RS17775